Lactobacillus agilis strain La3 (Tjmoutinho/Lactobacillus): Primary bile acid biosynthesis
Organism: Ligilactobacillus agilis
6 reactions and 4 genes.
The model file names no subsystems; reactions are grouped by the subsystem or pathway that their identifiers have in BiGG, VMH, KEGG or MetaCyc, so a group may be only a fragment of its pathway.

reaction | equation | compartment | EC | gene rule | PMID
chenodeoxycholoyltaurine amidohydrolase | H2O + Taurochenodeoxycholate <-> Taurine + Chenodiol | cytosol | 3.5.1.24, 3.5.1.74 | 1601_._9_._peg_._1504 or 1601_._9_._peg_._966 | -
Taurocholate amidohydrolase | H2O + Taurocholate <-> Taurine + Cholate | cytosol | 3.5.1.24 | 1601_._9_._peg_._1504 or 1601_._9_._peg_._966 | -
Glycocholate amidohydrolase | H2O + Glycocholate <-> Glycine + Cholate | cytosol | 3.5.1.24 | 1601_._9_._peg_._1504 or 1601_._9_._peg_._966 | -
Glycochenodeoxycholate amidohydrolase | H2O + Glycochenodeoxycholate <-> Glycine + Chenodiol | cytosol | 3.5.1.24 | 1601_._9_._peg_._1504 or 1601_._9_._peg_._966 | -
3alpha,7alpha,12alpha-trihydroxy-5beta-cholanoyl-CoA:propanoyl-CoA C-acyltransferase | Propionyl-CoA + Choloyl-CoA <-> CoA + 3alpha,7alpha,12alpha-Trihydroxy-5beta-24-oxocholestanoyl-CoA | cytosol | 2.3.1.176 | 1601_._9_._peg_._238 or 1601_._9_._peg_._5 | -
Propanoyl-CoA:acetyl-CoA C-acyltransferase | Propionyl-CoA + Chenodeoxycholoyl-CoA <-> CoA + 3alpha,7alpha-Dihydroxy-5beta-24-oxocholestanoyl-CoA | cytosol | 2.3.1.176 | 1601_._9_._peg_._238 or 1601_._9_._peg_._5 | -

Genes: 1601_._9_._peg_._1504, 1601_._9_._peg_._966, 1601_._9_._peg_._238, 1601_._9_._peg_._5